One subsystem of The Consensus Genome-Scale Metabolic Model of Yeast (SystemsBioinformatics/pub-data), a genome-scale metabolic model of Saccharomyces cerevisiae S288C: 572 reactions and 41 genes (part 4 of 5).

326. MLCL (1-16:0, 2-18:1, 4-16:1):PC (1-18:1, 2-18:1) acyltransferase, mitochondrial membrane, EC 2.3.1.23
   monolysocardiolipin (1-16:0, 2-18:1, 4-16:1) + phosphatidylcholine (1-18:1, 2-18:1) <=> cardiolipin (1-16:0, 2-18:1, 3-18:1, 4-16:1) + 1-acylglycerophosphocholine (18:1)  (mitochondrial membrane)
   Genes: TAZ1

327. MLCL (1-16:0, 2-18:1, 4-18:1):PC (1-18:1, 2-16:1) acyltransferase, mitochondrial membrane, EC 2.3.1.23
   monolysocardiolipin (1-16:0, 2-18:1, 4-18:1) + phosphatidylcholine (1-18:1, 2-16:1) <=> cardiolipin (1-16:0, 2-18:1, 3-16:1, 4-18:1) + 1-acylglycerophosphocholine (18:1)  (mitochondrial membrane)
   Genes: TAZ1

328. MLCL (1-16:0, 2-18:1, 4-18:1):PC (1-18:1, 2-18:1) acyltransferase, mitochondrial membrane, EC 2.3.1.23
   monolysocardiolipin (1-16:0, 2-18:1, 4-18:1) + phosphatidylcholine (1-18:1, 2-18:1) <=> 1-acylglycerophosphocholine (18:1) + cardiolipin (1-16:0, 2-18:1, 3-18:1, 4-18:1)  (mitochondrial membrane)
   Genes: TAZ1

329. MLCL (1-16:1, 2-18:1, 4-16:1):PC (1-18:1, 2-16:1) acyltransferase, mitochondrial membrane, EC 2.3.1.23
   monolysocardiolipin (1-16:1, 2-18:1, 4-16:1) + phosphatidylcholine (1-18:1, 2-16:1) <=> cardiolipin (1-16:1, 2-18:1, 3-16:1, 4-16:1) + 1-acylglycerophosphocholine (18:1)  (mitochondrial membrane)
   Genes: TAZ1

330. MLCL (1-16:1, 2-18:1, 4-16:1):PC (1-18:1, 2-18:1) acyltransferase, mitochondrial membrane, EC 2.3.1.23
   monolysocardiolipin (1-16:1, 2-18:1, 4-16:1) + phosphatidylcholine (1-18:1, 2-18:1) <=> cardiolipin (1-16:1, 2-18:1, 3-18:1, 4-16:1) + 1-acylglycerophosphocholine (18:1)  (mitochondrial membrane)
   Genes: TAZ1

331. MLCL (1-16:1, 2-18:1, 4-18:1):PC (1-18:1, 2-16:1) acyltransferase, mitochondrial membrane, EC 2.3.1.23
   monolysocardiolipin (1-16:1, 2-18:1, 4-18:1) + phosphatidylcholine (1-18:1, 2-16:1) <=> cardiolipin (1-16:1, 2-18:1, 3-16:1, 4-18:1) + 1-acylglycerophosphocholine (18:1)  (mitochondrial membrane)
   Genes: TAZ1

332. CL (1-16:0, 2-18:1, 3-16:1, 4-18:1) phospholipase (1-position), mitochondrial membrane, EC 3.5.1.-
   H2O + cardiolipin (1-16:0, 2-18:1, 3-16:1, 4-18:1) => H+ + palmitate + monolysocardiolipin (2-18:1, 3-16:1, 4-18:1)  (mitochondrial membrane)
   Genes: CLD1

333. CL (1-16:0, 2-18:1, 3-18:1, 4-16:1) phospholipase (1-position), mitochondrial membrane, EC 3.5.1.-
   H2O + cardiolipin (1-16:0, 2-18:1, 3-18:1, 4-16:1) => H+ + palmitate + monolysocardiolipin (2-18:1, 3-18:1, 4-16:1)  (mitochondrial membrane)
   Genes: CLD1

334. CL (1-16:0, 2-18:1, 3-16:1, 4-16:1) phospholipase (1-position), mitochondrial membrane, EC 3.5.1.-
   H2O + cardiolipin (1-16:0, 2-18:1, 3-16:1, 4-16:1) => H+ + palmitate + monolysocardiolipin (2-18:1, 3-16:1, 4-16:1)  (mitochondrial membrane)
   Genes: CLD1

335. CL (1-18:0, 2-16:1, 3-16:1, 4-18:1) phospholipase (1-position), mitochondrial membrane, EC 3.5.1.-
   H2O + cardiolipin (1-18:0, 2-16:1, 3-16:1, 4-18:1) => H+ + monolysocardiolipin (2-16:1, 3-16:1, 4-18:1) + stearate  (mitochondrial membrane)
   Genes: CLD1

336. CL (1-18:0, 2-16:1, 3-18:1, 4-16:1) phospholipase (1-position), mitochondrial membrane, EC 3.5.1.-
   H2O + cardiolipin (1-18:0, 2-16:1, 3-18:1, 4-16:1) => H+ + monolysocardiolipin (2-16:1, 3-18:1, 4-16:1) + stearate  (mitochondrial membrane)
   Genes: CLD1

337. CL (1-18:0, 2-16:1, 3-16:1, 4-16:1) phospholipase (1-position), mitochondrial membrane, EC 3.5.1.-
   H2O + cardiolipin (1-18:0, 2-16:1, 3-16:1, 4-16:1) => H+ + monolysocardiolipin (2-16:1, 3-16:1, 4-16:1) + stearate  (mitochondrial membrane)
   Genes: CLD1

338. CL (1-16:0, 2-16:1, 3-16:1, 4-18:1) phospholipase (1-position), mitochondrial membrane, EC 3.5.1.-
   H2O + cardiolipin (1-16:0, 2-16:1, 3-16:1, 4-18:1) => H+ + palmitate + monolysocardiolipin (2-16:1, 3-16:1, 4-18:1)  (mitochondrial membrane)
   Genes: CLD1

339. CL (1-16:0, 2-16:1, 3-18:1, 4-16:1) phospholipase (1-position), mitochondrial membrane, EC 3.5.1.-
   H2O + cardiolipin (1-16:0, 2-16:1, 3-18:1, 4-16:1) => H+ + palmitate + monolysocardiolipin (2-16:1, 3-18:1, 4-16:1)  (mitochondrial membrane)
   Genes: CLD1

340. CL (1-16:0, 2-16:1, 3-16:1, 4-16:1) phospholipase (1-position), mitochondrial membrane, EC 3.5.1.-
   H2O + cardiolipin (1-16:0, 2-16:1, 3-16:1, 4-16:1) => H+ + palmitate + monolysocardiolipin (2-16:1, 3-16:1, 4-16:1)  (mitochondrial membrane)
   Genes: CLD1

341. CL (1-16:1, 2-18:1, 3-16:0, 4-18:1) phospholipase (3-position), mitochondrial membrane, EC 3.5.1.-
   H2O + cardiolipin (1-16:1, 2-18:1, 3-16:0, 4-18:1) => H+ + palmitate + monolysocardiolipin (1-16:1, 2-18:1, 4-18:1)  (mitochondrial membrane)
   Genes: CLD1

342. CL (1-16:1, 2-18:1, 3-18:0, 4-16:1) phospholipase (3-position), mitochondrial membrane, EC 3.5.1.-
   H2O + cardiolipin (1-16:1, 2-18:1, 3-18:0, 4-16:1) => H+ + stearate + monolysocardiolipin (1-16:1, 2-18:1, 4-16:1)  (mitochondrial membrane)
   Genes: CLD1

343. CL (1-16:1, 2-18:1, 3-16:0, 4-16:1) phospholipase (3-position), mitochondrial membrane, EC 3.5.1.-
   H2O + cardiolipin (1-16:1, 2-18:1, 3-16:0, 4-16:1) => H+ + palmitate + monolysocardiolipin (1-16:1, 2-18:1, 4-16:1)  (mitochondrial membrane)
   Genes: CLD1

344. CL (1-18:1, 2-16:1, 3-16:0, 4-18:1) phospholipase (3-position), mitochondrial membrane, EC 3.5.1.-
   H2O + cardiolipin (1-18:1, 2-16:1, 3-16:0, 4-18:1) => H+ + palmitate + monolysocardiolipin (1-18:1, 2-16:1, 4-18:1)  (mitochondrial membrane)
   Genes: CLD1

345. CL (1-16:1, 2-16:1, 3-16:0, 4-18:1) phospholipase (3-position), mitochondrial membrane, EC 3.5.1.-
   H2O + cardiolipin (1-16:1, 2-16:1, 3-16:0, 4-18:1) => H+ + palmitate + monolysocardiolipin (1-16:1, 2-16:1, 4-18:1)  (mitochondrial membrane)
   Genes: CLD1

346. CL (1-18:1, 2-16:1, 3-18:0, 4-16:1) phospholipase (3-position), mitochondrial membrane, EC 3.5.1.-
   H2O + cardiolipin (1-18:1, 2-16:1, 3-18:0, 4-16:1) => H+ + stearate + monolysocardiolipin (1-18:1, 2-16:1, 4-16:1)  (mitochondrial membrane)
   Genes: CLD1

347. CL (1-16:1, 2-16:1, 3-18:0, 4-16:1) phospholipase (3-position), mitochondrial membrane, EC 3.5.1.-
   H2O + cardiolipin (1-16:1, 2-16:1, 3-18:0, 4-16:1) => H+ + stearate + monolysocardiolipin (1-16:1, 2-16:1, 4-16:1)  (mitochondrial membrane)
   Genes: CLD1

348. CL (1-18:1, 2-16:1, 3-16:0, 4-16:1) phospholipase (3-position), mitochondrial membrane, EC 3.5.1.-
   H2O + cardiolipin (1-18:1, 2-16:1, 3-16:0, 4-16:1) => H+ + palmitate + monolysocardiolipin (1-18:1, 2-16:1, 4-16:1)  (mitochondrial membrane)
   Genes: CLD1

349. CL (1-16:1, 2-16:1, 3-16:0, 4-16:1) phospholipase (3-position), mitochondrial membrane, EC 3.5.1.-
   H2O + cardiolipin (1-16:1, 2-16:1, 3-16:0, 4-16:1) => H+ + palmitate + monolysocardiolipin (1-16:1, 2-16:1, 4-16:1)  (mitochondrial membrane)
   Genes: CLD1

350. CL (1-16:0, 2-16:1, 3-16:0, 4-16:1) phospholipase (3-position), mitochondrial membrane, EC 3.5.1.-
   H2O + cardiolipin (1-16:0, 2-16:1, 3-16:0, 4-16:1) => H+ + palmitate + monolysocardiolipin (1-16:0, 2-16:1, 4-16:1)  (mitochondrial membrane)
   Genes: CLD1

351. CL synthase (1-16:1, 2-16:1, 3-16:0, 4-16:1), mitochondrial membrane, EC 2.7.8.41
   CDP-diacylglycerol (1-16:1, 2-16:1) + phosphatidylglycerol (1-16:0, 2-16:1) => 2 H+ + CMP + cardiolipin (1-16:1, 2-16:1, 3-16:0, 4-16:1)  (mitochondrial membrane)
   Genes: CRD1
   Note: NOTES: model.S(1588,1246) curated (PR #222)

352. CL synthase (1-18:0, 2-16:1, 3-16:0, 4-16:1), mitochondrial membrane, EC 2.7.8.41
   CDP-diacylglycerol (1-18:0, 2-16:1) + phosphatidylglycerol (1-16:0, 2-16:1) => 2 H+ + CMP + cardiolipin (1-18:0, 2-16:1, 3-16:0, 4-16:1)  (mitochondrial membrane)
   Genes: CRD1
   Note: NOTES: model.S(1588,1252) curated (PR #222)

353. CL (1-18:0, 2-16:1, 3-16:0, 4-16:1) phospholipase (1-position), mitochondrial membrane, EC 3.5.1.-
   H2O + cardiolipin (1-18:0, 2-16:1, 3-16:0, 4-16:1) => H+ + monolysocardiolipin (2-16:1, 3-16:0, 4-16:1) + stearate  (mitochondrial membrane)
   Genes: CLD1

354. CL (1-18:0, 2-16:1, 3-16:0, 4-16:1) phospholipase (3-position), mitochondrial membrane, EC 3.5.1.-
   H2O + cardiolipin (1-18:0, 2-16:1, 3-16:0, 4-16:1) => H+ + palmitate + monolysocardiolipin (1-18:0, 2-16:1, 4-16:1)  (mitochondrial membrane)
   Genes: CLD1

355. CL synthase (1-18:1, 2-16:1, 3-16:0, 4-16:1), mitochondrial membrane, EC 2.7.8.41
   CDP-diacylglycerol (1-18:1, 2-16:1) + phosphatidylglycerol (1-16:0, 2-16:1) => 2 H+ + CMP + cardiolipin (1-18:1, 2-16:1, 3-16:0, 4-16:1)  (mitochondrial membrane)
   Genes: CRD1
   Note: NOTES: model.S(1588,1258) curated (PR #222)

356. CL synthase (1-16:0, 2-18:1, 3-16:0, 4-16:1), mitochondrial membrane, EC 2.7.8.41
   CDP-diacylglycerol (1-16:0, 2-18:1) + phosphatidylglycerol (1-16:0, 2-16:1) => 2 H+ + CMP + cardiolipin (1-16:0, 2-18:1, 3-16:0, 4-16:1)  (mitochondrial membrane)
   Genes: CRD1
   Note: NOTES: model.S(1588,1264) curated (PR #222)

357. CL (1-16:0, 2-18:1, 3-16:0, 4-16:1) phospholipase (1-position), mitochondrial membrane, EC 3.5.1.-
   H2O + cardiolipin (1-16:0, 2-18:1, 3-16:0, 4-16:1) => H+ + palmitate + monolysocardiolipin (2-18:1, 3-16:0, 4-16:1)  (mitochondrial membrane)
   Genes: CLD1

358. CL (1-16:0, 2-18:1, 3-16:0, 4-16:1) phospholipase (3-position), mitochondrial membrane, EC 3.5.1.-
   H2O + cardiolipin (1-16:0, 2-18:1, 3-16:0, 4-16:1) => H+ + palmitate + monolysocardiolipin (1-16:0, 2-18:1, 4-16:1)  (mitochondrial membrane)
   Genes: CLD1

359. CL synthase (1-16:1, 2-18:1, 3-16:0, 4-16:1), mitochondrial membrane, EC 2.7.8.41
   CDP-diacylglycerol (1-16:1, 2-18:1) + phosphatidylglycerol (1-16:0, 2-16:1) => 2 H+ + CMP + cardiolipin (1-16:1, 2-18:1, 3-16:0, 4-16:1)  (mitochondrial membrane)
   Genes: CRD1
   Note: NOTES: model.S(1588,1270) curated (PR #222)

360. PG phospholipase C (1-16:0, 2-16:1), mitochondrial membrane, EC 3.1.4.-
   H2O + phosphatidylglycerol (1-16:0, 2-16:1) => 2 H+ + glycerol 3-phosphate + diglyceride (1-16:0, 2-16:1)  (mitochondrial membrane)
   Genes: PGC1
   Note: NOTES: model.S(1588,1772) curated (PR #222)

361. phosphatidylglycerolphosphate synthase (1-16:1, 2-16:1), mitochondrial membrane, EC 2.7.8.5
   CDP-diacylglycerol (1-16:1, 2-16:1) + glycerol 3-phosphate => CMP + 3-(3-sn-phosphatidyl)-sn-glycerol 1-phosphate (1-16:1, 2-16:1)  (mitochondrial membrane)
   Genes: PGS1
   Note: NOTES: model.S(1588,1229) curated (PR #222)

362. PGP phosphatase (1-16:1, 2-16:1), mitochondrial membrane, EC 3.1.3.27
   3-(3-sn-phosphatidyl)-sn-glycerol 1-phosphate (1-16:1, 2-16:1) + H2O => 2 H+ + phosphate + phosphatidylglycerol (1-16:1, 2-16:1)  (mitochondrial membrane)
   Genes: GEP4
   Note: NOTES: model.S(1588,1235) curated (PR #222)

363. CL synthase (1-16:0, 2-16:1, 3-16:1, 4-16:1), mitochondrial membrane, EC 2.7.8.41
   CDP-diacylglycerol (1-16:0, 2-16:1) + phosphatidylglycerol (1-16:1, 2-16:1) => 2 H+ + CMP + cardiolipin (1-16:0, 2-16:1, 3-16:1, 4-16:1)  (mitochondrial membrane)
   Genes: CRD1
   Note: NOTES: model.S(1588,1241) curated (PR #222)

364. CL synthase (1-16:1, 2-16:1, 3-16:1, 4-16:1), mitochondrial membrane, EC 2.7.8.41
   CDP-diacylglycerol (1-16:1, 2-16:1) + phosphatidylglycerol (1-16:1, 2-16:1) => 2 H+ + CMP + cardiolipin (1-16:1, 2-16:1, 3-16:1, 4-16:1)  (mitochondrial membrane)
   Genes: CRD1
   Note: NOTES: model.S(1588,1247) curated (PR #222)

365. CL synthase (1-18:0, 2-16:1, 3-16:1, 4-16:1), mitochondrial membrane, EC 2.7.8.41
   CDP-diacylglycerol (1-18:0, 2-16:1) + phosphatidylglycerol (1-16:1, 2-16:1) => 2 H+ + CMP + cardiolipin (1-18:0, 2-16:1, 3-16:1, 4-16:1)  (mitochondrial membrane)
   Genes: CRD1
   Note: NOTES: model.S(1588,1253) curated (PR #222)

366. CL synthase (1-18:1, 2-16:1, 3-16:1, 4-16:1), mitochondrial membrane, EC 2.7.8.41
   CDP-diacylglycerol (1-18:1, 2-16:1) + phosphatidylglycerol (1-16:1, 2-16:1) => 2 H+ + CMP + cardiolipin (1-18:1, 2-16:1, 3-16:1, 4-16:1)  (mitochondrial membrane)
   Genes: CRD1
   Note: NOTES: model.S(1588,1259) curated (PR #222)

367. CL synthase (1-16:0, 2-18:1, 3-16:1, 4-16:1), mitochondrial membrane, EC 2.7.8.41
   CDP-diacylglycerol (1-16:0, 2-18:1) + phosphatidylglycerol (1-16:1, 2-16:1) => 2 H+ + CMP + cardiolipin (1-16:0, 2-18:1, 3-16:1, 4-16:1)  (mitochondrial membrane)
   Genes: CRD1
   Note: NOTES: model.S(1588,1265) curated (PR #222)

368. CL synthase (1-16:1, 2-18:1, 3-16:1, 4-16:1), mitochondrial membrane, EC 2.7.8.41
   CDP-diacylglycerol (1-16:1, 2-18:1) + phosphatidylglycerol (1-16:1, 2-16:1) => 2 H+ + CMP + cardiolipin (1-16:1, 2-18:1, 3-16:1, 4-16:1)  (mitochondrial membrane)
   Genes: CRD1
   Note: NOTES: model.S(1588,1271) curated (PR #222)

369. PG phospholipase C (1-16:1, 2-16:1), mitochondrial membrane, EC 3.1.4.-
   H2O + phosphatidylglycerol (1-16:1, 2-16:1) => 2 H+ + glycerol 3-phosphate + diglyceride (1-16:1, 2-16:1)  (mitochondrial membrane)
   Genes: PGC1
   Note: NOTES: model.S(1588,1773) curated (PR #222)

370. phosphatidylglycerolphosphate synthase (1-18:0, 2-16:1), mitochondrial membrane, EC 2.7.8.5
   CDP-diacylglycerol (1-18:0, 2-16:1) + glycerol 3-phosphate => CMP + 3-(3-sn-phosphatidyl)-sn-glycerol 1-phosphate (1-18:0, 2-16:1)  (mitochondrial membrane)
   Genes: PGS1
   Note: NOTES: model.S(1588,1230) curated (PR #222)

371. PGP phosphatase (1-18:0, 2-16:1), mitochondrial membrane, EC 3.1.3.27
   3-(3-sn-phosphatidyl)-sn-glycerol 1-phosphate (1-18:0, 2-16:1) + H2O => 2 H+ + phosphate + phosphatidylglycerol (1-18:0, 2-16:1)  (mitochondrial membrane)
   Genes: GEP4
   Note: NOTES: model.S(1588,1236) curated (PR #222)

372. CL synthase (1-16:0, 2-16:1, 3-18:0, 4-16:1), mitochondrial membrane, EC 2.7.8.41
   CDP-diacylglycerol (1-16:0, 2-16:1) + phosphatidylglycerol (1-18:0, 2-16:1) => 2 H+ + CMP + cardiolipin (1-16:0, 2-16:1, 3-18:0, 4-16:1)  (mitochondrial membrane)
   Genes: CRD1
   Note: NOTES: model.S(1588,1242) curated (PR #222)

373. CL (1-16:0, 2-16:1, 3-18:0, 4-16:1) phospholipase (1-position), mitochondrial membrane, EC 3.5.1.-
   H2O + cardiolipin (1-16:0, 2-16:1, 3-18:0, 4-16:1) => H+ + palmitate + monolysocardiolipin (2-16:1, 3-18:0, 4-16:1)  (mitochondrial membrane)
   Genes: CLD1

374. CL (1-16:0, 2-16:1, 3-18:0, 4-16:1) phospholipase (3-position), mitochondrial membrane, EC 3.5.1.-
   H2O + cardiolipin (1-16:0, 2-16:1, 3-18:0, 4-16:1) => H+ + stearate + monolysocardiolipin (1-16:0, 2-16:1, 4-16:1)  (mitochondrial membrane)
   Genes: CLD1

375. CL synthase (1-16:1, 2-16:1, 3-18:0, 4-16:1), mitochondrial membrane, EC 2.7.8.41
   CDP-diacylglycerol (1-16:1, 2-16:1) + phosphatidylglycerol (1-18:0, 2-16:1) => 2 H+ + CMP + cardiolipin (1-16:1, 2-16:1, 3-18:0, 4-16:1)  (mitochondrial membrane)
   Genes: CRD1
   Note: NOTES: model.S(1588,1248) curated (PR #222)

376. CL synthase (1-18:0, 2-16:1, 3-18:0, 4-16:1), mitochondrial membrane, EC 2.7.8.41
   CDP-diacylglycerol (1-18:0, 2-16:1) + phosphatidylglycerol (1-18:0, 2-16:1) => 2 H+ + CMP + cardiolipin (1-18:0, 2-16:1, 3-18:0, 4-16:1)  (mitochondrial membrane)
   Genes: CRD1
   Note: NOTES: model.S(1588,1254) curated (PR #222)

377. CL (1-18:0, 2-16:1, 3-18:0, 4-16:1) phospholipase (1-position), mitochondrial membrane, EC 3.5.1.-
   H2O + cardiolipin (1-18:0, 2-16:1, 3-18:0, 4-16:1) => H+ + monolysocardiolipin (2-16:1, 3-18:0, 4-16:1) + stearate  (mitochondrial membrane)
   Genes: CLD1

378. CL (1-18:0, 2-16:1, 3-18:0, 4-16:1) phospholipase (3-position), mitochondrial membrane, EC 3.5.1.-
   H2O + cardiolipin (1-18:0, 2-16:1, 3-18:0, 4-16:1) => H+ + stearate + monolysocardiolipin (1-18:0, 2-16:1, 4-16:1)  (mitochondrial membrane)
   Genes: CLD1

379. CL synthase (1-18:1, 2-16:1, 3-18:0, 4-16:1), mitochondrial membrane, EC 2.7.8.41
   CDP-diacylglycerol (1-18:1, 2-16:1) + phosphatidylglycerol (1-18:0, 2-16:1) => 2 H+ + CMP + cardiolipin (1-18:1, 2-16:1, 3-18:0, 4-16:1)  (mitochondrial membrane)
   Genes: CRD1
   Note: NOTES: model.S(1588,1260) curated (PR #222)

380. CL synthase (1-16:0, 2-18:1, 3-18:0, 4-16:1), mitochondrial membrane, EC 2.7.8.41
   CDP-diacylglycerol (1-16:0, 2-18:1) + phosphatidylglycerol (1-18:0, 2-16:1) => 2 H+ + CMP + cardiolipin (1-16:0, 2-18:1, 3-18:0, 4-16:1)  (mitochondrial membrane)
   Genes: CRD1
   Note: NOTES: model.S(1588,1266) curated (PR #222)

381. CL (1-16:0, 2-18:1, 3-18:0, 4-16:1) phospholipase (1-position), mitochondrial membrane, EC 3.5.1.-
   H2O + cardiolipin (1-16:0, 2-18:1, 3-18:0, 4-16:1) => H+ + palmitate + monolysocardiolipin (2-18:1, 3-18:0, 4-16:1)  (mitochondrial membrane)
   Genes: CLD1

382. CL (1-16:0, 2-18:1, 3-18:0, 4-16:1) phospholipase (3-position), mitochondrial membrane, EC 3.5.1.-
   H2O + cardiolipin (1-16:0, 2-18:1, 3-18:0, 4-16:1) => H+ + stearate + monolysocardiolipin (1-16:0, 2-18:1, 4-16:1)  (mitochondrial membrane)
   Genes: CLD1

383. CL synthase (1-16:1, 2-18:1, 3-18:0, 4-16:1), mitochondrial membrane, EC 2.7.8.41
   CDP-diacylglycerol (1-16:1, 2-18:1) + phosphatidylglycerol (1-18:0, 2-16:1) => 2 H+ + CMP + cardiolipin (1-16:1, 2-18:1, 3-18:0, 4-16:1)  (mitochondrial membrane)
   Genes: CRD1
   Note: NOTES: model.S(1588,1272) curated (PR #222)

384. PG phospholipase C (1-18:0, 2-16:1), mitochondrial membrane, EC 3.1.4.-
   H2O + phosphatidylglycerol (1-18:0, 2-16:1) => 2 H+ + glycerol 3-phosphate + diglyceride (1-18:0, 2-16:1)  (mitochondrial membrane)
   Genes: PGC1
   Note: NOTES: model.S(1588,1774) curated (PR #222)

385. phosphatidylglycerolphosphate synthase (1-18:1, 2-16:1), mitochondrial membrane, EC 2.7.8.5
   CDP-diacylglycerol (1-18:1, 2-16:1) + glycerol 3-phosphate => CMP + 3-(3-sn-phosphatidyl)-sn-glycerol 1-phosphate (1-18:1, 2-16:1)  (mitochondrial membrane)
   Genes: PGS1
   Note: NOTES: model.S(1588,1231) curated (PR #222)

386. PGP phosphatase (1-18:1, 2-16:1), mitochondrial membrane, EC 3.1.3.27
   3-(3-sn-phosphatidyl)-sn-glycerol 1-phosphate (1-18:1, 2-16:1) + H2O => 2 H+ + phosphate + phosphatidylglycerol (1-18:1, 2-16:1)  (mitochondrial membrane)
   Genes: GEP4
   Note: NOTES: model.S(1588,1237) curated (PR #222)

387. CL synthase (1-16:0, 2-16:1, 3-18:1, 4-16:1), mitochondrial membrane, EC 2.7.8.41
   CDP-diacylglycerol (1-16:0, 2-16:1) + phosphatidylglycerol (1-18:1, 2-16:1) => 2 H+ + CMP + cardiolipin (1-16:0, 2-16:1, 3-18:1, 4-16:1)  (mitochondrial membrane)
   Genes: CRD1
   Note: NOTES: model.S(1588,1243) curated (PR #222)

388. CL synthase (1-16:1, 2-16:1, 3-18:1, 4-16:1), mitochondrial membrane, EC 2.7.8.41
   CDP-diacylglycerol (1-16:1, 2-16:1) + phosphatidylglycerol (1-18:1, 2-16:1) => 2 H+ + CMP + cardiolipin (1-16:1, 2-16:1, 3-18:1, 4-16:1)  (mitochondrial membrane)
   Genes: CRD1
   Note: NOTES: model.S(1588,1249) curated (PR #222)

389. CL synthase (1-18:0, 2-16:1, 3-18:1, 4-16:1), mitochondrial membrane, EC 2.7.8.41
   CDP-diacylglycerol (1-18:0, 2-16:1) + phosphatidylglycerol (1-18:1, 2-16:1) => 2 H+ + CMP + cardiolipin (1-18:0, 2-16:1, 3-18:1, 4-16:1)  (mitochondrial membrane)
   Genes: CRD1
   Note: NOTES: model.S(1588,1255) curated (PR #222)

390. CL synthase (1-18:1, 2-16:1, 3-18:1, 4-16:1), mitochondrial membrane, EC 2.7.8.41
   CDP-diacylglycerol (1-18:1, 2-16:1) + phosphatidylglycerol (1-18:1, 2-16:1) => 2 H+ + CMP + cardiolipin (1-18:1, 2-16:1, 3-18:1, 4-16:1)  (mitochondrial membrane)
   Genes: CRD1
   Note: NOTES: model.S(1588,1261) curated (PR #222)

391. CL synthase (1-16:0, 2-18:1, 3-18:1, 4-16:1), mitochondrial membrane, EC 2.7.8.41
   CDP-diacylglycerol (1-16:0, 2-18:1) + phosphatidylglycerol (1-18:1, 2-16:1) => 2 H+ + CMP + cardiolipin (1-16:0, 2-18:1, 3-18:1, 4-16:1)  (mitochondrial membrane)
   Genes: CRD1
   Note: NOTES: model.S(1588,1267) curated (PR #222)

392. CL synthase (1-16:1, 2-18:1, 3-18:1, 4-16:1), mitochondrial membrane, EC 2.7.8.41
   CDP-diacylglycerol (1-16:1, 2-18:1) + phosphatidylglycerol (1-18:1, 2-16:1) => 2 H+ + CMP + cardiolipin (1-16:1, 2-18:1, 3-18:1, 4-16:1)  (mitochondrial membrane)
   Genes: CRD1
   Note: NOTES: model.S(1588,1273) curated (PR #222)

393. PG phospholipase C (1-18:1, 2-16:1), mitochondrial membrane, EC 3.1.4.-
   H2O + phosphatidylglycerol (1-18:1, 2-16:1) => 2 H+ + glycerol 3-phosphate + diglyceride (1-18:1, 2-16:1)  (mitochondrial membrane)
   Genes: PGC1
   Note: NOTES: model.S(1588,1775) curated (PR #222)

394. phosphatidylglycerolphosphate synthase (1-16:0, 2-18:1), mitochondrial membrane, EC 2.7.8.5
   CDP-diacylglycerol (1-16:0, 2-18:1) + glycerol 3-phosphate => CMP + 3-(3-sn-phosphatidyl)-sn-glycerol 1-phosphate (1-16:0, 2-18:1)  (mitochondrial membrane)
   Genes: PGS1
   Note: NOTES: model.S(1588,1232) curated (PR #222)

395. PGP phosphatase (1-16:0, 2-18:1), mitochondrial membrane, EC 3.1.3.27
   3-(3-sn-phosphatidyl)-sn-glycerol 1-phosphate (1-16:0, 2-18:1) + H2O => 2 H+ + phosphate + phosphatidylglycerol (1-16:0, 2-18:1)  (mitochondrial membrane)
   Genes: GEP4
   Note: NOTES: model.S(1588,1238) curated (PR #222)

396. CL synthase (1-16:0, 2-16:1, 3-16:0, 4-18:1), mitochondrial membrane, EC 2.7.8.41
   CDP-diacylglycerol (1-16:0, 2-16:1) + phosphatidylglycerol (1-16:0, 2-18:1) => 2 H+ + CMP + cardiolipin (1-16:0, 2-16:1, 3-16:0, 4-18:1)  (mitochondrial membrane)
   Genes: CRD1
   Note: NOTES: model.S(1588,1244) curated (PR #222)

397. CL (1-16:0, 2-16:1, 3-16:0, 4-18:1) phospholipase (1-position), mitochondrial membrane, EC 3.5.1.-
   H2O + cardiolipin (1-16:0, 2-16:1, 3-16:0, 4-18:1) => H+ + palmitate + monolysocardiolipin (2-16:1, 3-16:0, 4-18:1)  (mitochondrial membrane)
   Genes: CLD1

398. CL (1-16:0, 2-16:1, 3-16:0, 4-18:1) phospholipase (3-position), mitochondrial membrane, EC 3.5.1.-
   H2O + cardiolipin (1-16:0, 2-16:1, 3-16:0, 4-18:1) => H+ + palmitate + monolysocardiolipin (1-16:0, 2-16:1, 4-18:1)  (mitochondrial membrane)
   Genes: CLD1

399. CL synthase (1-16:1, 2-16:1, 3-16:0, 4-18:1), mitochondrial membrane, EC 2.7.8.41
   CDP-diacylglycerol (1-16:1, 2-16:1) + phosphatidylglycerol (1-16:0, 2-18:1) => 2 H+ + CMP + cardiolipin (1-16:1, 2-16:1, 3-16:0, 4-18:1)  (mitochondrial membrane)
   Genes: CRD1
   Note: NOTES: model.S(1588,1250) curated (PR #222)

400. CL synthase (1-18:0, 2-16:1, 3-16:0, 4-18:1), mitochondrial membrane, EC 2.7.8.41
   CDP-diacylglycerol (1-18:0, 2-16:1) + phosphatidylglycerol (1-16:0, 2-18:1) => 2 H+ + CMP + cardiolipin (1-18:0, 2-16:1, 3-16:0, 4-18:1)  (mitochondrial membrane)
   Genes: CRD1
   Note: NOTES: model.S(1588,1256) curated (PR #222)

401. CL (1-18:0, 2-16:1, 3-16:0, 4-18:1) phospholipase (1-position), mitochondrial membrane, EC 3.5.1.-
   H2O + cardiolipin (1-18:0, 2-16:1, 3-16:0, 4-18:1) => H+ + monolysocardiolipin (2-16:1, 3-16:0, 4-18:1) + stearate  (mitochondrial membrane)
   Genes: CLD1

402. CL (1-18:0, 2-16:1, 3-16:0, 4-18:1) phospholipase (3-position), mitochondrial membrane, EC 3.5.1.-
   H2O + cardiolipin (1-18:0, 2-16:1, 3-16:0, 4-18:1) => H+ + palmitate + monolysocardiolipin (1-18:0, 2-16:1, 4-18:1)  (mitochondrial membrane)
   Genes: CLD1

403. CL synthase (1-18:1, 2-16:1, 3-16:0, 4-18:1), mitochondrial membrane, EC 2.7.8.41
   CDP-diacylglycerol (1-18:1, 2-16:1) + phosphatidylglycerol (1-16:0, 2-18:1) => 2 H+ + CMP + cardiolipin (1-18:1, 2-16:1, 3-16:0, 4-18:1)  (mitochondrial membrane)
   Genes: CRD1
   Note: NOTES: model.S(1588,1262) curated (PR #222)

404. CL synthase (1-16:0, 2-18:1, 3-16:0, 4-18:1), mitochondrial membrane, EC 2.7.8.41
   CDP-diacylglycerol (1-16:0, 2-18:1) + phosphatidylglycerol (1-16:0, 2-18:1) => 2 H+ + CMP + cardiolipin (1-16:0, 2-18:1, 3-16:0, 4-18:1)  (mitochondrial membrane)
   Genes: CRD1
   Note: NOTES: model.S(1588,1268) curated (PR #222)

405. CL (1-16:0, 2-18:1, 3-16:0, 4-18:1) phospholipase (1-position), mitochondrial membrane, EC 3.5.1.-
   H2O + cardiolipin (1-16:0, 2-18:1, 3-16:0, 4-18:1) => H+ + palmitate + monolysocardiolipin (2-18:1, 3-16:0, 4-18:1)  (mitochondrial membrane)
   Genes: CLD1

406. CL (1-16:0, 2-18:1, 3-16:0, 4-18:1) phospholipase (3-position), mitochondrial membrane, EC 3.5.1.-
   H2O + cardiolipin (1-16:0, 2-18:1, 3-16:0, 4-18:1) => H+ + palmitate + monolysocardiolipin (1-16:0, 2-18:1, 4-18:1)  (mitochondrial membrane)
   Genes: CLD1

407. CL synthase (1-16:1, 2-18:1, 3-16:0, 4-18:1), mitochondrial membrane, EC 2.7.8.41
   CDP-diacylglycerol (1-16:1, 2-18:1) + phosphatidylglycerol (1-16:0, 2-18:1) => 2 H+ + CMP + cardiolipin (1-16:1, 2-18:1, 3-16:0, 4-18:1)  (mitochondrial membrane)
   Genes: CRD1
   Note: NOTES: model.S(1588,1274) curated (PR #222)

408. PG phospholipase C (1-16:0, 2-18:1), mitochondrial membrane, EC 3.1.4.-
   H2O + phosphatidylglycerol (1-16:0, 2-18:1) => 2 H+ + glycerol 3-phosphate + diglyceride (1-16:0, 2-18:1)  (mitochondrial membrane)
   Genes: PGC1
   Note: NOTES: model.S(1588,1776) curated (PR #222)

409. phosphatidylglycerolphosphate synthase (1-16:1, 2-18:1), mitochondrial membrane, EC 2.7.8.5
   CDP-diacylglycerol (1-16:1, 2-18:1) + glycerol 3-phosphate => CMP + 3-(3-sn-phosphatidyl)-sn-glycerol 1-phosphate (1-16:1, 2-18:1)  (mitochondrial membrane)
   Genes: PGS1
   Note: NOTES: model.S(1588,1233) curated (PR #222)

410. PGP phosphatase (1-16:1, 2-18:1), mitochondrial membrane, EC 3.1.3.27
   3-(3-sn-phosphatidyl)-sn-glycerol 1-phosphate (1-16:1, 2-18:1) + H2O => 2 H+ + phosphate + phosphatidylglycerol (1-16:1, 2-18:1)  (mitochondrial membrane)
   Genes: GEP4
   Note: NOTES: model.S(1588,1239) curated (PR #222)

411. CL synthase (1-16:0, 2-16:1, 3-16:1, 4-18:1), mitochondrial membrane, EC 2.7.8.41
   CDP-diacylglycerol (1-16:0, 2-16:1) + phosphatidylglycerol (1-16:1, 2-18:1) => 2 H+ + CMP + cardiolipin (1-16:0, 2-16:1, 3-16:1, 4-18:1)  (mitochondrial membrane)
   Genes: CRD1
   Note: NOTES: model.S(1588,1245) curated (PR #222)

412. CL synthase (1-16:1, 2-16:1, 3-16:1, 4-18:1), mitochondrial membrane, EC 2.7.8.41
   CDP-diacylglycerol (1-16:1, 2-16:1) + phosphatidylglycerol (1-16:1, 2-18:1) => 2 H+ + CMP + cardiolipin (1-16:1, 2-16:1, 3-16:1, 4-18:1)  (mitochondrial membrane)
   Genes: CRD1
   Note: NOTES: model.S(1588,1251) curated (PR #222)

413. CL synthase (1-18:0, 2-16:1, 3-16:1, 4-18:1), mitochondrial membrane, EC 2.7.8.41
   CDP-diacylglycerol (1-18:0, 2-16:1) + phosphatidylglycerol (1-16:1, 2-18:1) => 2 H+ + CMP + cardiolipin (1-18:0, 2-16:1, 3-16:1, 4-18:1)  (mitochondrial membrane)
   Genes: CRD1
   Note: NOTES: model.S(1588,1257) curated (PR #222)

414. CL synthase (1-18:1, 2-16:1, 3-16:1, 4-18:1), mitochondrial membrane, EC 2.7.8.41
   CDP-diacylglycerol (1-18:1, 2-16:1) + phosphatidylglycerol (1-16:1, 2-18:1) => 2 H+ + CMP + cardiolipin (1-18:1, 2-16:1, 3-16:1, 4-18:1)  (mitochondrial membrane)
   Genes: CRD1
   Note: NOTES: model.S(1588,1263) curated (PR #222)

415. CL synthase (1-16:0, 2-18:1, 3-16:1, 4-18:1), mitochondrial membrane, EC 2.7.8.41
   CDP-diacylglycerol (1-16:0, 2-18:1) + phosphatidylglycerol (1-16:1, 2-18:1) => 2 H+ + CMP + cardiolipin (1-16:0, 2-18:1, 3-16:1, 4-18:1)  (mitochondrial membrane)
   Genes: CRD1
   Note: NOTES: model.S(1588,1269) curated (PR #222)

416. CL synthase (1-16:1, 2-18:1, 3-16:1, 4-18:1), mitochondrial membrane, EC 2.7.8.41
   CDP-diacylglycerol (1-16:1, 2-18:1) + phosphatidylglycerol (1-16:1, 2-18:1) => 2 H+ + CMP + cardiolipin (1-16:1, 2-18:1, 3-16:1, 4-18:1)  (mitochondrial membrane)
   Genes: CRD1
   Note: NOTES: model.S(1588,1275) curated (PR #222)

417. PG phospholipase C (1-16:1, 2-18:1), mitochondrial membrane, EC 3.1.4.-
   H2O + phosphatidylglycerol (1-16:1, 2-18:1) => 2 H+ + glycerol 3-phosphate + diglyceride (1-16:1, 2-18:1)  (mitochondrial membrane)
   Genes: PGC1
   Note: NOTES: model.S(1588,1777) curated (PR #222)

418. CDP-diacylglycerol synthase (1-16:1, 2-16:1), mitochondrial membrane, EC 2.7.7.41
   CTP + H+ + phosphatidate (1-16:1, 2-16:1) <=> diphosphate + CDP-diacylglycerol (1-16:1, 2-16:1)  (mitochondrial membrane)
   Genes: CDS1

419. CDP-diacylglycerol synthase (1-18:0, 2-16:1), mitochondrial membrane, EC 2.7.7.41
   CTP + H+ + phosphatidate (1-18:0, 2-16:1) <=> diphosphate + CDP-diacylglycerol (1-18:0, 2-16:1)  (mitochondrial membrane)
   Genes: CDS1

420. CDP-diacylglycerol synthase (1-18:1, 2-16:1), mitochondrial membrane, EC 2.7.7.41
   CTP + H+ + phosphatidate (1-18:1, 2-16:1) <=> diphosphate + CDP-diacylglycerol (1-18:1, 2-16:1)  (mitochondrial membrane)
   Genes: CDS1

421. CDP-diacylglycerol synthase (1-16:0, 2-18:1), mitochondrial membrane, EC 2.7.7.41
   CTP + H+ + phosphatidate (1-16:0, 2-18:1) <=> diphosphate + CDP-diacylglycerol (1-16:0, 2-18:1)  (mitochondrial membrane)
   Genes: CDS1

422. CDP-diacylglycerol synthase (1-16:1, 2-18:1), mitochondrial membrane, EC 2.7.7.41
   CTP + H+ + phosphatidate (1-16:1, 2-18:1) <=> diphosphate + CDP-diacylglycerol (1-16:1, 2-18:1)  (mitochondrial membrane)
   Genes: CDS1

423. PS decarboxylase (1-16:0, 2-16:1), mitochondrial membrane, EC 4.1.1.65
   phosphatidyl-L-serine (1-16:0, 2-16:1) => CO2 + phosphatidylethanolamine (1-16:0, 2-16:1)  (mitochondrial membrane)
   Genes: PSD1
   Note: NOTES: model.S(1588,1156) curated (PR #222)

424. PS decarboxylase (1-16:1, 2-16:1), mitochondrial membrane, EC 4.1.1.65
   phosphatidyl-L-serine (1-16:1, 2-16:1) => CO2 + phosphatidylethanolamine (1-16:1, 2-16:1)  (mitochondrial membrane)
   Genes: PSD1
   Note: NOTES: model.S(1588,1157) curated (PR #222)

425. PS decarboxylase (1-18:0, 2-16:1), mitochondrial membrane, EC 4.1.1.65
   phosphatidyl-L-serine (1-18:0, 2-16:1) => CO2 + phosphatidylethanolamine (1-18:0, 2-16:1)  (mitochondrial membrane)
   Genes: PSD1
   Note: NOTES: model.S(1588,1158) curated (PR #222)

426. PS decarboxylase (1-18:1, 2-16:1), mitochondrial membrane, EC 4.1.1.65
   phosphatidyl-L-serine (1-18:1, 2-16:1) => CO2 + phosphatidylethanolamine (1-18:1, 2-16:1)  (mitochondrial membrane)
   Genes: PSD1
   Note: NOTES: model.S(1588,1159) curated (PR #222)

427. PS decarboxylase (1-16:0, 2-18:1), mitochondrial membrane, EC 4.1.1.65
   phosphatidyl-L-serine (1-16:0, 2-18:1) => CO2 + phosphatidylethanolamine (1-16:0, 2-18:1)  (mitochondrial membrane)
   Genes: PSD1
   Note: NOTES: model.S(1588,1160) curated (PR #222)

428. PS decarboxylase (1-16:1, 2-18:1), mitochondrial membrane, EC 4.1.1.65
   phosphatidyl-L-serine (1-16:1, 2-18:1) => CO2 + phosphatidylethanolamine (1-16:1, 2-18:1)  (mitochondrial membrane)
   Genes: PSD1
   Note: NOTES: model.S(1588,1161) curated (PR #222)

429. PS decarboxylase (1-18:0, 2-18:1), mitochondrial membrane, EC 4.1.1.65
   phosphatidyl-L-serine (1-18:0, 2-18:1) => CO2 + phosphatidylethanolamine (1-18:0, 2-18:1)  (mitochondrial membrane)
   Genes: PSD1
   Note: NOTES: model.S(1588,1162) curated (PR #222)

430. PS decarboxylase (1-18:1, 2-18:1), mitochondrial membrane, EC 4.1.1.65
   phosphatidyl-L-serine (1-18:1, 2-18:1) => CO2 + phosphatidylethanolamine (1-18:1, 2-18:1)  (mitochondrial membrane)
   Genes: PSD1
   Note: NOTES: model.S(1588,1163) curated (PR #222)

431. PS decarboxylase (1-16:0, 2-16:1), Golgi membrane, EC 4.1.1.65
   phosphatidyl-L-serine (1-16:0, 2-16:1) => CO2 + phosphatidylethanolamine (1-16:0, 2-16:1)  (Golgi membrane)
   Genes: PSD2
   Note: NOTES: model.S(1640,1164) curated (PR #222)

432. PS decarboxylase (1-16:1, 2-16:1), Golgi membrane, EC 4.1.1.65
   phosphatidyl-L-serine (1-16:1, 2-16:1) => CO2 + phosphatidylethanolamine (1-16:1, 2-16:1)  (Golgi membrane)
   Genes: PSD2
   Note: NOTES: model.S(1640,1165) curated (PR #222)

433. PS decarboxylase (1-18:0, 2-16:1), Golgi membrane, EC 4.1.1.65
   phosphatidyl-L-serine (1-18:0, 2-16:1) => CO2 + phosphatidylethanolamine (1-18:0, 2-16:1)  (Golgi membrane)
   Genes: PSD2
   Note: NOTES: model.S(1640,1166) curated (PR #222)

434. PS decarboxylase (1-18:1, 2-16:1), Golgi membrane, EC 4.1.1.65
   phosphatidyl-L-serine (1-18:1, 2-16:1) => CO2 + phosphatidylethanolamine (1-18:1, 2-16:1)  (Golgi membrane)
   Genes: PSD2
   Note: NOTES: model.S(1640,1167) curated (PR #222)

435. PS decarboxylase (1-16:0, 2-18:1), Golgi membrane, EC 4.1.1.65
   phosphatidyl-L-serine (1-16:0, 2-18:1) => CO2 + phosphatidylethanolamine (1-16:0, 2-18:1)  (Golgi membrane)
   Genes: PSD2
   Note: NOTES: model.S(1640,1168) curated (PR #222)

436. PS decarboxylase (1-16:1, 2-18:1), Golgi membrane, EC 4.1.1.65
   phosphatidyl-L-serine (1-16:1, 2-18:1) => CO2 + phosphatidylethanolamine (1-16:1, 2-18:1)  (Golgi membrane)
   Genes: PSD2
   Note: NOTES: model.S(1640,1169) curated (PR #222)

Subsystem: Glycerophospholipid metabolism